Biosynthesis of amino acids - Gulosibacter sediminis
KEGG pathway gsd01230
Organism: Gulosibacter sediminis (Prokaryotes > Bacteria > Actinomycetota > Gulosibacter)
Derived from the reference map by orthology, which does not show that the pathway is active here.
Class: Pathway map

This map presents a modular architecture of the biosynthesis pathways of twenty amino acids, which may be viewed as consisting of the core part and its extensions. The core part is the KEGG module for conversion of three-carbon compounds from glyceraldehyde-3P to pyruvate, together with the pathways around serine and glycine. This KEGG module is the most conserved one in the KEGG MODULE database and is found in almost all the completely sequenced genomes. The extensions are the pathways containing the reaction modules RM001, RM033, RM032, and RM002 for biosynthesis of branched-chain amino acids (left) and basic amino acids (bottom), and the pathways for biosynthesis of histidine and aromatic amino acids (top right). It is interesting to note that the so-called essential amino acids that cannot be synthesized in human and other organisms generally appear in these extensions. Furthermore, the bottom extension of basic amino acids appears to be most divergent containing multiple pathways for lysine biosynthesis and multiple gene sets for arginine biosynthesis.

Valine/isoleucine biosynthesis, pyruvate => valine / 2-oxobutanoate => isoleucine (module M00019, complete in this genome):
1. Pyruvate => (S)-2-Acetolactate. (S)-2-Acetolactate + CO2 <=> 2 Pyruvate (R00226, EC 2.2.1.6). Catalysed by acetolactate synthase I/II/III large subunit: M3M28_02075, M3M28_05185, M3M28_11565, M3M28_11800; acetolactate synthase I/III small subunit: ilvN (M3M28_02080).
2. (S)-2-Acetolactate <=> 3-Hydroxy-3-methyl-2-oxobutanoic acid (R05071, EC 1.1.1.86). Catalysed by ketol-acid reductoisomerase: ilvC (M3M28_02085).
3. 3-Hydroxy-3-methyl-2-oxobutanoic acid => (R)-2,3-Dihydroxy-3-methylbutanoate. (R)-2,3-Dihydroxy-3-methylbutanoate + NADP+ <=> 3-Hydroxy-3-methyl-2-oxobutanoic acid + NADPH + H+ (R04440, EC 1.1.1.86). Catalysed by ketol-acid reductoisomerase: ilvC.
* Alternative to steps 2-3: (S)-2-Acetolactate => (R)-2,3-Dihydroxy-3-methylbutanoate. (R)-2,3-Dihydroxy-3-methylbutanoate + NADP+ <=> (S)-2-Acetolactate + NADPH + H+ (R04439, EC 1.1.1.86). Catalysed by ketol-acid reductoisomerase: ilvC.
4. (R)-2,3-Dihydroxy-3-methylbutanoate => 3-Methyl-2-oxobutanoic acid. (R)-2,3-Dihydroxy-3-methylbutanoate <=> 3-Methyl-2-oxobutanoic acid + H2O (R04441, EC 4.2.1.9). Catalysed by dihydroxy-acid dehydratase: ilvD (M3M28_02070).
5. 3-Methyl-2-oxobutanoic acid <=> L-Valine. L-Valine + 2-Oxoglutarate <=> 3-Methyl-2-oxobutanoic acid + L-Glutamate (R01214, EC 2.6.1.42). Catalysed by branched-chain amino acid aminotransferase: M3M28_02100.
6. New starting compound: 2-Oxobutanoate => (S)-2-Aceto-2-hydroxybutanoate. Pyruvate + 2-Oxobutanoate <=> (S)-2-Aceto-2-hydroxybutanoate + CO2 (R08648, EC 2.2.1.6). Catalysed by acetolactate synthase I/II/III large subunit: M3M28_02075, M3M28_05185, M3M28_11565, M3M28_11800; acetolactate synthase I/III small subunit: ilvN.
7. (S)-2-Aceto-2-hydroxybutanoate <=> (R)-3-Hydroxy-3-methyl-2-oxopentanoate (R05069, EC 1.1.1.86). Catalysed by ketol-acid reductoisomerase: ilvC.
8. (R)-3-Hydroxy-3-methyl-2-oxopentanoate => (R)-2,3-Dihydroxy-3-methylpentanoate. (R)-2,3-Dihydroxy-3-methylpentanoate + NADP+ <=> (R)-3-Hydroxy-3-methyl-2-oxopentanoate + NADPH + H+ (R05068, EC 1.1.1.86). Catalysed by ketol-acid reductoisomerase: ilvC.
9. (R)-2,3-Dihydroxy-3-methylpentanoate => (S)-3-Methyl-2-oxopentanoic acid. (R)-2,3-Dihydroxy-3-methylpentanoate <=> (S)-3-Methyl-2-oxopentanoic acid + H2O (R05070, EC 4.2.1.9). Catalysed by dihydroxy-acid dehydratase: ilvD.
10. (S)-3-Methyl-2-oxopentanoic acid <=> L-Isoleucine. L-Isoleucine + 2-Oxoglutarate <=> (S)-3-Methyl-2-oxopentanoic acid + L-Glutamate (R02199, EC 2.6.1.42). Catalysed by branched-chain amino acid aminotransferase: M3M28_02100.

Lysine biosynthesis, succinyl-DAP pathway, aspartate => lysine (module M00016, complete in this genome):
1. L-Aspartate => 4-Phospho-L-aspartate. ATP + L-Aspartate <=> ADP + 4-Phospho-L-aspartate (R00480, EC 2.7.2.4). Catalysed by aspartate kinase: M3M28_10720.
2. 4-Phospho-L-aspartate => L-Aspartate 4-semialdehyde. L-Aspartate 4-semialdehyde + Orthophosphate + NADP+ <=> 4-Phospho-L-aspartate + NADPH + H+ (R02291, EC 1.2.1.11). Catalysed by aspartate-semialdehyde dehydrogenase: M3M28_10715.
3. L-Aspartate 4-semialdehyde => (2S,4S)-4-Hydroxy-2,3,4,5-tetrahydrodipicolinate. L-Aspartate 4-semialdehyde + Pyruvate <=> (2S,4S)-4-Hydroxy-2,3,4,5-tetrahydrodipicolinate + H2O (R10147, EC 4.3.3.7). Catalysed by 4-hydroxy-tetrahydrodipicolinate synthase: M3M28_01035, dapA (M3M28_08425), M3M28_08865.
4. (2S,4S)-4-Hydroxy-2,3,4,5-tetrahydrodipicolinate => 2,3,4,5-Tetrahydrodipicolinate. 2,3,4,5-Tetrahydrodipicolinate + NAD+ + H2O <=> (2S,4S)-4-Hydroxy-2,3,4,5-tetrahydrodipicolinate + NADH + H+ (R04198, EC 1.17.1.8). Catalysed by 4-hydroxy-tetrahydrodipicolinate reductase: dapB (M3M28_05785). Alternatively: 2,3,4,5-Tetrahydrodipicolinate + NADP+ + H2O <=> (2S,4S)-4-Hydroxy-2,3,4,5-tetrahydrodipicolinate + NADPH + H+ (R04199, EC 1.17.1.8). Catalysed by 4-hydroxy-tetrahydrodipicolinate reductase: dapB.
5. 2,3,4,5-Tetrahydrodipicolinate => N-Succinyl-2-L-amino-6-oxoheptanedioate. Succinyl-CoA + 2,3,4,5-Tetrahydrodipicolinate + H2O <=> CoA + N-Succinyl-2-L-amino-6-oxoheptanedioate (R04365, EC 2.3.1.117). Catalysed by 2,3,4,5-tetrahydropyridine-2,6-dicarboxylate N-succinyltransferase: dapD (M3M28_04990).
6. N-Succinyl-2-L-amino-6-oxoheptanedioate => N-Succinyl-LL-2,6-diaminoheptanedioate. N-Succinyl-LL-2,6-diaminoheptanedioate + 2-Oxoglutarate <=> N-Succinyl-2-L-amino-6-oxoheptanedioate + L-Glutamate (R04475, EC 2.6.1.17). Catalysed by N-succinyldiaminopimelate aminotransferase: M3M28_04890.
7. N-Succinyl-LL-2,6-diaminoheptanedioate => LL-2,6-Diaminoheptanedioate. N-Succinyl-LL-2,6-diaminoheptanedioate + H2O <=> Succinate + LL-2,6-Diaminoheptanedioate (R02734, EC 3.5.1.18). Catalysed by succinyl-diaminopimelate desuccinylase: dapE (M3M28_04995).
8. LL-2,6-Diaminoheptanedioate <=> meso-2,6-Diaminoheptanedioate (R02735, EC 5.1.1.7). Catalysed by diaminopimelate epimerase: dapF (M3M28_08310).
9. meso-2,6-Diaminoheptanedioate => L-Lysine. meso-2,6-Diaminoheptanedioate <=> L-Lysine + CO2 (R00451, EC 4.1.1.20). Catalysed by diaminopimelate decarboxylase: lysA (M3M28_05505), M3M28_09795, lysA (M3M28_10385).

Histidine biosynthesis, PRPP => histidine (module M00026, complete in this genome):
1. 5-Phospho-alpha-D-ribose 1-diphosphate => 1-(5-Phospho-D-ribosyl)-ATP. 1-(5-Phospho-D-ribosyl)-ATP + Diphosphate <=> ATP + 5-Phospho-alpha-D-ribose 1-diphosphate (R01071, EC 2.4.2.17). Catalysed by ATP phosphoribosyltransferase: hisG (M3M28_06745).
2. 1-(5-Phospho-D-ribosyl)-ATP => Phosphoribosyl-AMP. 1-(5-Phospho-D-ribosyl)-ATP + H2O <=> Phosphoribosyl-AMP + Diphosphate (R04035, EC 3.6.1.31). Catalysed by phosphoribosyl-ATP pyrophosphohydrolase: M3M28_06750.
3. Phosphoribosyl-AMP => 5-(5-Phospho-D-ribosylaminoformimino)-1-(5-phosphoribosyl)-imidazole-4-carboxamide. Phosphoribosyl-AMP + H2O <=> 5-(5-Phospho-D-ribosylaminoformimino)-1-(5-phosphoribosyl)-imidazole-4-carboxamide (R04037, EC 3.5.4.19). Catalysed by phosphoribosyl-AMP cyclohydrolase: hisI (M3M28_06735).
4. 5-(5-Phospho-D-ribosylaminoformimino)-1-(5-phosphoribosyl)-imidazole-4-carboxamide <=> N-(5'-Phospho-D-1'-ribulosylformimino)-5-amino-1-(5''-phospho-D-ribosyl)-4-imidazolecarboxamide (R04640, EC 5.3.1.16). Catalysed by phosphoribosyl isomerase A: priA (M3M28_08250).
5. N-(5'-Phospho-D-1'-ribulosylformimino)-5-amino-1-(5''-phospho-D-ribosyl)-4-imidazolecarboxamide => D-erythro-1-(Imidazol-4-yl)glycerol 3-phosphate. N-(5'-Phospho-D-1'-ribulosylformimino)-5-amino-1-(5''-phospho-D-ribosyl)-4-imidazolecarboxamide + L-Glutamine <=> D-erythro-1-(Imidazol-4-yl)glycerol 3-phosphate + 1-(5'-Phosphoribosyl)-5-amino-4-imidazolecarboxamide + L-Glutamate (R04558, EC 4.3.2.10). Catalysed by imidazole glycerol-phosphate synthase subunit HisF: hisF (M3M28_06740); imidazole glycerol-phosphate synthase subunit HisH: M3M28_08260.
6. D-erythro-1-(Imidazol-4-yl)glycerol 3-phosphate => 3-(Imidazol-4-yl)-2-oxopropyl phosphate. D-erythro-1-(Imidazol-4-yl)glycerol 3-phosphate <=> 3-(Imidazol-4-yl)-2-oxopropyl phosphate + H2O (R03457, EC 4.2.1.19). Catalysed by imidazoleglycerol-phosphate dehydratase: hisB (M3M28_08265).
7. 3-(Imidazol-4-yl)-2-oxopropyl phosphate => L-Histidinol phosphate. L-Histidinol phosphate + 2-Oxoglutarate <=> 3-(Imidazol-4-yl)-2-oxopropyl phosphate + L-Glutamate (R03243, EC 2.6.1.9). Catalysed by histidinol-phosphate aminotransferase: M3M28_08270, M3M28_12150.
8. L-Histidinol phosphate => L-Histidinol. L-Histidinol phosphate + H2O <=> L-Histidinol + Orthophosphate (R03013, EC 3.1.3.15). Catalysed by histidinol-phosphatase: M3M28_05380.
9. L-Histidinol => L-Histidinal. L-Histidinol + NAD+ <=> L-Histidinal + NADH + H+ (R03012, EC 1.1.1.23). Catalysed by histidinol dehydrogenase: hisD (M3M28_07320).
10. L-Histidinal => L-Histidine. L-Histidinal + H2O + NAD+ <=> L-Histidine + NADH + H+ (R01163, EC 1.1.1.23). Catalysed by histidinol dehydrogenase: hisD.

Tryptophan biosynthesis, chorismate => tryptophan (module M00023, complete in this genome):
1. Chorismate => Anthranilate. Chorismate + Ammonia <=> Anthranilate + Pyruvate + H2O (R00985, EC 4.1.3.27). Catalysed by anthranilate synthase: M3M28_09395. Alternatively: Chorismate + L-Glutamine <=> Anthranilate + Pyruvate + L-Glutamate (R00986, EC 4.1.3.27). Catalysed by anthranilate synthase: M3M28_09395.
2. Anthranilate => N-(5-Phospho-D-ribosyl)anthranilate. N-(5-Phospho-D-ribosyl)anthranilate + Diphosphate <=> Anthranilate + 5-Phospho-alpha-D-ribose 1-diphosphate (R01073, EC 2.4.2.18). Catalysed by anthranilate phosphoribosyltransferase: trpD (M3M28_07215).
3. N-(5-Phospho-D-ribosyl)anthranilate <=> 1-(2-Carboxyphenylamino)-1-deoxy-D-ribulose 5-phosphate (R03509, EC 5.3.1.24). Catalysed by phosphoribosyl isomerase A: priA.
4. 1-(2-Carboxyphenylamino)-1-deoxy-D-ribulose 5-phosphate => Indoleglycerol phosphate. 1-(2-Carboxyphenylamino)-1-deoxy-D-ribulose 5-phosphate <=> Indoleglycerol phosphate + CO2 + H2O (R03508, EC 4.1.1.48). Catalysed by indole-3-glycerol phosphate synthase: trpC (M3M28_06720).
5. Indoleglycerol phosphate => L-Tryptophan. L-Serine + Indoleglycerol phosphate <=> L-Tryptophan + D-Glyceraldehyde 3-phosphate + H2O (R02722, EC 4.2.1.20). Catalysed by tryptophan synthase alpha chain: trpA (M3M28_06710); tryptophan synthase beta chain: trpB (M3M28_06715).

Glycolysis, core module involving three-carbon compounds (module M00002, complete in this genome):
1. Glycerone phosphate <=> D-Glyceraldehyde 3-phosphate. D-Glyceraldehyde 3-phosphate <=> Glycerone phosphate (R01015, EC 5.3.1.1). Catalysed by triosephosphate isomerase (TIM): tpiA (M3M28_06555).
2. D-Glyceraldehyde 3-phosphate <=> 3-Phospho-D-glyceroyl phosphate. D-Glyceraldehyde 3-phosphate + Orthophosphate + NAD+ <=> 3-Phospho-D-glyceroyl phosphate + NADH + H+ (R01061, EC 1.2.1.12). Catalysed by glyceraldehyde 3-phosphate dehydrogenase (phosphorylating): gap (M3M28_06565), M3M28_08030.
3. 3-Phospho-D-glyceroyl phosphate <=> 3-Phospho-D-glycerate. ATP + 3-Phospho-D-glycerate <=> ADP + 3-Phospho-D-glyceroyl phosphate (R01512, EC 2.7.2.3). Catalysed by phosphoglycerate kinase: M3M28_06560.
4. 3-Phospho-D-glycerate <=> 2-Phospho-D-glycerate. 2-Phospho-D-glycerate <=> 3-Phospho-D-glycerate (R01518, EC 5.4.2.11). Catalysed by 2,3-bisphosphoglycerate-dependent phosphoglycerate mutase: M3M28_03520.
5. 2-Phospho-D-glycerate <=> Phosphoenolpyruvate. 2-Phospho-D-glycerate <=> Phosphoenolpyruvate + H2O (R00658, EC 4.2.1.11). Catalysed by enolase 1/2/3: eno (M3M28_04620).
6. Phosphoenolpyruvate => Pyruvate. ATP + Pyruvate <=> ADP + Phosphoenolpyruvate (R00200, EC 2.7.1.40). Catalysed by pyruvate kinase: pyk (M3M28_06700).

Threonine biosynthesis, aspartate => homoserine => threonine (module M00018, complete in this genome):
1. L-Aspartate => 4-Phospho-L-aspartate. Reaction R00480 (M3M28_10720), as in step 1 of module M00016.
2. 4-Phospho-L-aspartate => L-Aspartate 4-semialdehyde. Reaction R02291 (M3M28_10715), as in step 2 of module M00016.
3. L-Aspartate 4-semialdehyde => L-Homoserine. L-Homoserine + NAD+ <=> L-Aspartate 4-semialdehyde + NADH + H+ (R01773, EC 1.1.1.3). Catalysed by homoserine dehydrogenase: M3M28_05510. Alternatively: L-Homoserine + NADP+ <=> L-Aspartate 4-semialdehyde + NADPH + H+ (R01775, EC 1.1.1.3). Catalysed by homoserine dehydrogenase: M3M28_05510.
4. L-Homoserine => O-Phospho-L-homoserine. ATP + L-Homoserine <=> ADP + O-Phospho-L-homoserine (R01771, EC 2.7.1.39). Catalysed by homoserine kinase: thrB (M3M28_05515).
5. O-Phospho-L-homoserine => L-Threonine. O-Phospho-L-homoserine + H2O <=> L-Threonine + Orthophosphate (R01466, EC 4.2.3.1). Catalysed by threonine synthase: thrC (M3M28_04075).

Pentose phosphate pathway, non-oxidative phase, fructose-6P => ribose-5P (module M00007, complete in this genome):
1. D-Fructose 6-phosphate + D-Glyceraldehyde 3-phosphate <=> D-Erythrose 4-phosphate + D-Xylulose 5-phosphate (R01067, EC 2.2.1.1). Catalysed by transketolase: M3M28_01750, M3M28_01755, tkt (M3M28_06520).
2. D-Erythrose 4-phosphate + D-Fructose 6-phosphate <=> Sedoheptulose 7-phosphate + D-Glyceraldehyde 3-phosphate. Sedoheptulose 7-phosphate + D-Glyceraldehyde 3-phosphate <=> D-Erythrose 4-phosphate + D-Fructose 6-phosphate (R08575, EC 2.2.1.2). Catalysed by transaldolase: tal (M3M28_06525).
3. Sedoheptulose 7-phosphate + D-Glyceraldehyde 3-phosphate <=> D-Ribose 5-phosphate + D-Xylulose 5-phosphate (R01641, EC 2.2.1.1). Catalysed by transketolase: M3M28_01750, M3M28_01755, tkt.
4. D-Xylulose 5-phosphate <=> D-Ribulose 5-phosphate. D-Ribulose 5-phosphate <=> D-Xylulose 5-phosphate (R01529, EC 5.1.3.1). Catalysed by ribulose-phosphate 3-epimerase: rpe (M3M28_06755).
5. D-Ribulose 5-phosphate <=> D-Ribose 5-phosphate. D-Ribose 5-phosphate <=> D-Ribulose 5-phosphate (R01056, EC 5.3.1.6). Catalysed by ribose 5-phosphate isomerase B: M3M28_03360.

Serine biosynthesis, glycerate-3P => serine (module M00020, complete in this genome):
1. 3-Phospho-D-glycerate <=> 3-Phosphonooxypyruvate. 3-Phospho-D-glycerate + NAD+ <=> 3-Phosphonooxypyruvate + NADH + H+ (R01513, EC 1.1.1.95). Catalysed by D-3-phosphoglycerate dehydrogenase / 2-oxoglutarate reductase: M3M28_00875, serA (M3M28_12700).
2. 3-Phosphonooxypyruvate <=> O-Phospho-L-serine. O-Phospho-L-serine + 2-Oxoglutarate <=> 3-Phosphonooxypyruvate + L-Glutamate (R04173, EC 2.6.1.52). Catalysed by phosphoserine aminotransferase: serC (M3M28_03660).
3. O-Phospho-L-serine => L-Serine. O-Phospho-L-serine + H2O <=> L-Serine + Orthophosphate (R00582, EC 3.1.3.3). Catalysed by phosphoserine phosphatase: serB (M3M28_06430).

Citrate cycle, first carbon oxidation, oxaloacetate => 2-oxoglutarate (module M00010, complete in this genome):
1. Oxaloacetate + Acetyl-CoA => Citrate. Citrate + CoA <=> Acetyl-CoA + H2O + Oxaloacetate (R00351, EC 2.3.3.1). Catalysed by citrate synthase: M3M28_02615, M3M28_04985.
2. Citrate => Isocitrate. Citrate <=> cis-Aconitate + H2O (R01325, EC 4.2.1.3). Catalysed by aconitate hydratase: acnA (M3M28_07085). Then: Isocitrate <=> cis-Aconitate + H2O (R01900, EC 4.2.1.3). Catalysed by aconitate hydratase: acnA. Alternatively: Citrate <=> Isocitrate (R01324, EC 4.2.1.3). Catalysed by aconitate hydratase: acnA.
3. Isocitrate => 2-Oxoglutarate. Isocitrate + NADP+ <=> Oxalosuccinate + NADPH + H+ (R01899, EC 1.1.1.42). Catalysed by isocitrate dehydrogenase: M3M28_09515. Then: Oxalosuccinate <=> 2-Oxoglutarate + CO2 (R00268, EC 1.1.1.42). Catalysed by isocitrate dehydrogenase: M3M28_09515. Alternatively: Isocitrate + NADP+ <=> 2-Oxoglutarate + CO2 + NADPH + H+ (R00267, EC 1.1.1.42). Catalysed by isocitrate dehydrogenase: M3M28_09515.

Proline biosynthesis, glutamate => proline (module M00015, complete in this genome):
1. L-Glutamate => L-Glutamyl 5-phosphate. ATP + L-Glutamate <=> ADP + L-Glutamyl 5-phosphate (R00239, EC 2.7.2.11). Catalysed by glutamate 5-kinase: proB (M3M28_05965).
2. L-Glutamyl 5-phosphate => L-Glutamate 5-semialdehyde. L-Glutamate 5-semialdehyde + Orthophosphate + NADP+ <=> L-Glutamyl 5-phosphate + NADPH + H+ (R03313, EC 1.2.1.41). Catalysed by glutamate-5-semialdehyde dehydrogenase: M3M28_05970.
3. L-Glutamate 5-semialdehyde => (S)-1-Pyrroline-5-carboxylate. L-Glutamate 5-semialdehyde <=> (S)-1-Pyrroline-5-carboxylate + H2O (R03314). Non-enzymatic.
4. (S)-1-Pyrroline-5-carboxylate => L-Proline. L-Proline + NADP+ <=> (S)-1-Pyrroline-5-carboxylate + NADPH + H+ (R01251, EC 1.5.1.2). Catalysed by pyrroline-5-carboxylate reductase: proC (M3M28_11340).

Arginine biosynthesis, ornithine => arginine (module M00844, complete in this genome):
1. Carbamoyl phosphate + L-Ornithine => L-Citrulline. Carbamoyl phosphate + L-Ornithine <=> Orthophosphate + L-Citrulline (R01398, EC 2.1.3.3). Catalysed by ornithine carbamoyltransferase: argF (M3M28_08155).
2. L-Citrulline + L-Aspartate => N-(L-Arginino)succinate. ATP + L-Citrulline + L-Aspartate <=> AMP + Diphosphate + N-(L-Arginino)succinate (R01954, EC 6.3.4.5). Catalysed by argininosuccinate synthase: M3M28_08150.
3. N-(L-Arginino)succinate => L-Arginine + Fumarate. N-(L-Arginino)succinate <=> Fumarate + L-Arginine (R01086, EC 4.3.2.1). Catalysed by argininosuccinate lyase: argH (M3M28_08145).

Cysteine biosynthesis, serine => cysteine (module M00021, complete in this genome):
1. L-Serine => O-Acetyl-L-serine. L-Serine + Acetyl-CoA <=> O-Acetyl-L-serine + CoA (R00586, EC 2.3.1.30). Catalysed by serine O-acetyltransferase: cysE (M3M28_05530).
2. O-Acetyl-L-serine + Hydrogen sulfide => L-Cysteine. O-Acetyl-L-serine + Hydrogen sulfide <=> L-Cysteine + Acetate (R00897, EC 2.5.1.47). Catalysed by cysteine synthase: cysK (M3M28_05535).

Methionine biosynthesis, aspartate => homoserine => methionine (module M00017, partly present):
1. L-Aspartate => 4-Phospho-L-aspartate. Reaction R00480 (M3M28_10720), as in step 1 of module M00016.
2. 4-Phospho-L-aspartate => L-Aspartate 4-semialdehyde. Reaction R02291 (M3M28_10715), as in step 2 of module M00016.
3. L-Aspartate 4-semialdehyde => L-Homoserine. Reaction R01773 (M3M28_05510), as in step 3 of module M00018. Alternatively: Reaction R01775 (M3M28_05510), as in step 3 of module M00018.
4. L-Homoserine => O-Succinyl-L-homoserine. Succinyl-CoA + L-Homoserine <=> CoA + O-Succinyl-L-homoserine (R01777, EC 2.3.1.46). Catalysed by homoserine O-acetyltransferase/O-succinyltransferase: M3M28_05440.
5. O-Succinyl-L-homoserine => L-Cystathionine. O-Succinyl-L-homoserine + L-Cysteine <=> L-Cystathionine + Succinate (R03260, EC 2.5.1.48). Catalysed by cystathionine gamma-synthase: metB (M3M28_05765).
6. From the product of step 3: L-Homoserine => O-Phospho-L-homoserine. Reaction R01771 (thrB), as in step 4 of module M00018.
7. O-Phospho-L-homoserine => L-Cystathionine. Reaction R13363. No gene is listed for this step.
8. L-Cystathionine => L-Homocysteine. Reaction R01286. No gene is listed for this step.
9. L-Homocysteine => L-Methionine. 5-Methyltetrahydropteroyltri-L-glutamate + L-Homocysteine <=> Tetrahydropteroyltri-L-glutamate + L-Methionine (R04405, EC 2.1.1.14). Catalysed by 5-methyltetrahydropteroyltriglutamate--homocysteine methyltransferase: M3M28_01375, metE (M3M28_04480), M3M28_05370.

Shikimate pathway, phosphoenolpyruvate + erythrose-4P => chorismate (module M00022, partly present):
1. Phosphoenolpyruvate + D-Erythrose 4-phosphate => 2-Dehydro-3-deoxy-D-arabino-heptonate 7-phosphate. Phosphoenolpyruvate + D-Erythrose 4-phosphate + H2O <=> 2-Dehydro-3-deoxy-D-arabino-heptonate 7-phosphate + Orthophosphate (R01826, EC 2.5.1.54). Catalysed by 3-deoxy-7-phosphoheptulonate synthase: M3M28_07445.
2. 2-Dehydro-3-deoxy-D-arabino-heptonate 7-phosphate => 3-Dehydroquinate. 2-Dehydro-3-deoxy-D-arabino-heptonate 7-phosphate <=> 3-Dehydroquinate + Orthophosphate (R03083, EC 4.2.3.4). Catalysed by 3-dehydroquinate synthase: aroB (M3M28_06840).
3. 3-Dehydroquinate => 3-Dehydroshikimate. Reaction R03084. No gene is listed for this step.
4. 3-Dehydroshikimate => Shikimate. Reaction R02413. No gene is listed for this step.
5. Shikimate => Shikimate 3-phosphate. ATP + Shikimate <=> ADP + Shikimate 3-phosphate (R02412, EC 2.7.1.71). Catalysed by shikimate kinase: M3M28_06845.
6. Shikimate 3-phosphate => 5-O-(1-Carboxyvinyl)-3-phosphoshikimate. Phosphoenolpyruvate + Shikimate 3-phosphate <=> Orthophosphate + 5-O-(1-Carboxyvinyl)-3-phosphoshikimate (R03460, EC 2.5.1.19). Catalysed by 3-phosphoshikimate 1-carboxyvinyltransferase: aroA (M3M28_05390).
7. 5-O-(1-Carboxyvinyl)-3-phosphoshikimate => Chorismate. 5-O-(1-Carboxyvinyl)-3-phosphoshikimate <=> Chorismate + Orthophosphate (R01714, EC 4.2.3.5). Catalysed by chorismate synthase: aroC (M3M28_06850).

Ornithine biosynthesis, glutamate => ornithine (module M00028, partly present):
1. L-Glutamate => N-Acetyl-L-glutamate. Acetyl-CoA + L-Glutamate <=> CoA + N-Acetyl-L-glutamate (R00259, EC 2.3.1.1). Catalysed by amino-acid N-acetyltransferase: M3M28_01315; glutamate N-acetyltransferase / amino-acid N-acetyltransferase: argJ (M3M28_08165).
2. N-Acetyl-L-glutamate => N-Acetyl-L-glutamate 5-phosphate. ATP + N-Acetyl-L-glutamate <=> ADP + N-Acetyl-L-glutamate 5-phosphate (R02649, EC 2.7.2.8). Catalysed by acetylglutamate kinase: argB (M3M28_08160).
3. N-Acetyl-L-glutamate 5-phosphate => N-Acetyl-L-glutamate 5-semialdehyde. N-Acetyl-L-glutamate 5-semialdehyde + Orthophosphate + NADP+ <=> N-Acetyl-L-glutamate 5-phosphate + NADPH + H+ (R03443, EC 1.2.1.38). Catalysed by N-acetyl-gamma-glutamyl-phosphate reductase: argC (M3M28_08170).
4. N-Acetyl-L-glutamate 5-semialdehyde => N-Acetylornithine. Reaction R02283. No gene is listed for this step.
5. N-Acetylornithine => L-Ornithine. N-Acetylornithine + L-Glutamate <=> L-Ornithine + N-Acetyl-L-glutamate (R02282, EC 2.3.1.35). Catalysed by glutamate N-acetyltransferase / amino-acid N-acetyltransferase: argJ.

Phenylalanine biosynthesis, chorismate => phenylpyruvate => phenylalanine (module M00024, partly present):
1. Chorismate <=> Prephenate (R01715, EC 5.4.99.5). Catalysed by chorismate mutase: M3M28_00200.
2. Prephenate => Phenylpyruvate. Prephenate <=> Phenylpyruvate + H2O + CO2 (R01373, EC 4.2.1.51, 4.2.1.91). Catalysed by cyclohexadienyl dehydratase: M3M28_03170; prephenate dehydratase: pheA (M3M28_11575).
3. Phenylpyruvate => L-Phenylalanine. L-Phenylalanine + 2-Oxoglutarate <=> Phenylpyruvate + L-Glutamate (R00694, EC 2.6.1.1, 2.6.1.9). Catalysed by aspartate aminotransferase: M3M28_10950; histidinol-phosphate aminotransferase: M3M28_08270, M3M28_12150.

Tyrosine biosynthesis, chorismate => HPP => tyrosine (module M00025, partly present):
1. Chorismate => Prephenate. Reaction R01715 (M3M28_00200), as in step 1 of module M00024.
2. Prephenate => 3-(4-Hydroxyphenyl)pyruvate. Prephenate + NAD+ <=> 3-(4-Hydroxyphenyl)pyruvate + CO2 + NADH + H+ (R01728, EC 1.3.1.12). Catalysed by prephenate dehydrogenase: M3M28_08045.
3. 3-(4-Hydroxyphenyl)pyruvate => L-Tyrosine. L-Tyrosine + 2-Oxoglutarate <=> 3-(4-Hydroxyphenyl)pyruvate + L-Glutamate (R00734, EC 2.6.1.1, 2.6.1.9). Catalysed by aspartate aminotransferase: M3M28_10950; histidinol-phosphate aminotransferase: M3M28_08270, M3M28_12150.

Isoleucine biosynthesis, pyruvate => 2-oxobutanoate (module M00535, partly present):
1. Pyruvate => (R)-2-Methylmalate. Reaction R07399. No gene is listed for this step.
2. (R)-2-Methylmalate => 2-Methylmaleate. (R)-2-Methylmalate <=> 2-Methylmaleate + H2O (R03896, EC 4.2.1.35). Catalysed by 3-isopropylmalate/(R)-2-methylmalate dehydratase large subunit: leuC (M3M28_02385); 3-isopropylmalate/(R)-2-methylmalate dehydratase small subunit: leuD (M3M28_02390).
3. 2-Methylmaleate => D-erythro-3-Methylmalate. 2-Methylmaleate + H2O <=> D-erythro-3-Methylmalate (R03898, EC 4.2.1.35). Catalysed by 3-isopropylmalate/(R)-2-methylmalate dehydratase large subunit: leuC; 3-isopropylmalate/(R)-2-methylmalate dehydratase small subunit: leuD.
4. D-erythro-3-Methylmalate => 2-Oxobutanoate. 2-Oxobutanoate + CO2 + NADH + H+ <=> D-erythro-3-Methylmalate + NAD+ (R00994, EC 1.1.1.85). Catalysed by 3-isopropylmalate dehydrogenase: M3M28_02095.

Cysteine biosynthesis, methionine => cysteine (module M00609, partly present):
1. L-Methionine => S-Adenosyl-L-methionine. Orthophosphate + Diphosphate + S-Adenosyl-L-methionine <=> ATP + L-Methionine + H2O (R00177, EC 2.5.1.6). Catalysed by S-adenosylmethionine synthetase: metK (M3M28_06775).
2. S-Adenosyl-L-methionine => S-Adenosyl-L-homocysteine. Reaction R10404. No gene is listed for this step.
3. S-Adenosyl-L-homocysteine => S-Ribosyl-L-homocysteine. S-Adenosyl-L-homocysteine + H2O <=> S-Ribosyl-L-homocysteine + Adenine (R00194, EC 3.2.2.9). Catalysed by adenosylhomocysteine nucleosidase: mtnN (M3M28_11330).
4. S-Ribosyl-L-homocysteine => L-Homocysteine. S-Ribosyl-L-homocysteine <=> (S)-4,5-Dihydroxypentane-2,3-dione + L-Homocysteine (R01291, EC 4.4.1.21). Catalysed by S-ribosylhomocysteine lyase: M3M28_11325.
5. L-Homocysteine => L-Cystathionine. Reaction R10305. No gene is listed for this step.
6. L-Cystathionine => L-Cysteine. Reaction R01001. No gene is listed for this step.

Further reactions:
* L-Threonine => 2-Oxobutanoate. L-Threonine <=> 2-Oxobutanoate + Ammonia (R00996, EC 4.3.1.19). Catalysed by threonine dehydratase: ilvA (M3M28_04680).
* D-Fructose 1,6-bisphosphate <=> D-Glyceraldehyde 3-phosphate. D-Fructose 1,6-bisphosphate <=> Glycerone phosphate + D-Glyceraldehyde 3-phosphate (R01068, EC 4.1.2.13). Catalysed by fructose-bisphosphate aldolase, class II: fbaA (M3M28_04760), M3M28_07560.
* L-Arogenate => L-Phenylalanine. L-Arogenate <=> L-Phenylalanine + H2O + CO2 (R00691, EC 4.2.1.51, 4.2.1.91). Catalysed by cyclohexadienyl dehydratase: M3M28_03170; prephenate dehydratase: pheA.
* D-Ribose 5-phosphate => 5-Phospho-alpha-D-ribose 1-diphosphate. ATP + D-Ribose 5-phosphate <=> AMP + 5-Phospho-alpha-D-ribose 1-diphosphate (R01049, EC 2.7.6.1). Catalysed by ribose-phosphate pyrophosphokinase: M3M28_04470.
* L-Aspartate 4-semialdehyde => L-2,4-Diaminobutanoate. L-Glutamate + L-Aspartate 4-semialdehyde <=> 2-Oxoglutarate + L-2,4-Diaminobutanoate (R06977, EC 2.6.1.76). Catalysed by diaminobutyrate-2-oxoglutarate transaminase: ectB (M3M28_10255).
* Pyruvate => Oxaloacetate. ATP + Pyruvate + HCO3- <=> ADP + Orthophosphate + Oxaloacetate (R00344, EC 6.4.1.1). Catalysed by pyruvate carboxylase: M3M28_07470.
* 3-Methyl-2-oxobutanoic acid => alpha-Isopropylmalate. alpha-Isopropylmalate + CoA <=> Acetyl-CoA + 3-Methyl-2-oxobutanoic acid + H2O (R01213, EC 2.3.3.13). Catalysed by 2-isopropylmalate synthase: leuA (M3M28_05860).
* alpha-Isopropylmalate => (2R,3S)-3-Isopropylmalate. (2R,3S)-3-Isopropylmalate <=> alpha-Isopropylmalate (R10170, EC 4.2.1.33). Catalysed by 3-isopropylmalate/(R)-2-methylmalate dehydratase large subunit: leuC; 3-isopropylmalate/(R)-2-methylmalate dehydratase small subunit: leuD.
* (2R,3S)-3-Isopropylmalate => 4-Methyl-2-oxopentanoate. (2R,3S)-3-Isopropylmalate + NAD+ <=> 4-Methyl-2-oxopentanoate + CO2 + NADH + H+ (R10052, EC 1.1.1.85). Catalysed by 3-isopropylmalate dehydrogenase: M3M28_02095.
* L-Aspartate <=> Oxaloacetate. L-Aspartate + 2-Oxoglutarate <=> Oxaloacetate + L-Glutamate (R00355, EC 2.6.1.1). Catalysed by aspartate aminotransferase: M3M28_10950.
* L-Glutamate => L-Glutamine. ATP + L-Glutamate + Ammonia <=> ADP + Orthophosphate + L-Glutamine (R00253, EC 6.3.1.2). Catalysed by glutamine synthetase: M3M28_01615, M3M28_06120, glnA (M3M28_06160), M3M28_09750.
* L-Glutamine => L-Glutamate. 2 L-Glutamate + NADP+ <=> L-Glutamine + 2-Oxoglutarate + NADPH + H+ (R00114, EC 1.4.1.13). Catalysed by glutamate synthase (NADPH) large chain: gltB (M3M28_03015); glutamate synthase (NADPH) small chain: M3M28_03020.
* L-Threonine <=> Glycine. L-Threonine <=> Glycine + Acetaldehyde (R00751, EC 4.1.2.48). Catalysed by threonine aldolase: M3M28_10010.
* Glycine <=> L-Serine. 5,10-Methylenetetrahydrofolate + Glycine + H2O <=> Tetrahydrofolate + L-Serine (R00945, EC 2.1.2.1). Catalysed by glycine hydroxymethyltransferase: M3M28_09350.
* L-Serine => Pyruvate. L-Serine <=> Pyruvate + Ammonia (R00220, EC 4.3.1.19). Catalysed by threonine dehydratase: ilvA.
* (S)-1-Pyrroline-5-carboxylate => L-Proline. L-Proline + NAD+ <=> (S)-1-Pyrroline-5-carboxylate + NADH + H+ (R01248, EC 1.5.1.2). Catalysed by pyrroline-5-carboxylate reductase: proC.
* O-Phospho-L-serine => L-Cysteine. O-Phospho-L-serine + Hydrogen sulfide <=> L-Cysteine + Orthophosphate (R07274, EC 2.5.1.47). Catalysed by cysteine synthase: cysK.
* L-Histidinol => L-Histidine. L-Histidinol + 2 NAD+ + H2O <=> L-Histidine + 2 NADH + 2 H+ (R01158, EC 1.1.1.23). Catalysed by histidinol dehydrogenase: hisD.
* L-Leucine <=> 4-Methyl-2-oxopentanoate. L-Leucine + 2-Oxoglutarate <=> 4-Methyl-2-oxopentanoate + L-Glutamate (R01090, EC 2.6.1.42). Catalysed by branched-chain amino acid aminotransferase: M3M28_02100.

Modules complete in this genome:
* Valine/isoleucine biosynthesis, pyruvate => valine / 2-oxobutanoate => isoleucine (M00019)
* Serine biosynthesis, glycerate-3P => serine (M00020)
* Cysteine biosynthesis, serine => cysteine (M00021)
* Tryptophan biosynthesis, chorismate => tryptophan (M00023)
* Histidine biosynthesis, PRPP => histidine (M00026)
* Citrate cycle, first carbon oxidation, oxaloacetate => 2-oxoglutarate (M00010)
* Glycolysis, core module involving three-carbon compounds (M00002)
* PRPP biosynthesis, ribose-5P => PRPP (M00005)
* Pentose phosphate pathway, non-oxidative phase, fructose-6P => ribose-5P (M00007)
* Proline biosynthesis, glutamate => proline (M00015)
* Lysine biosynthesis, succinyl-DAP pathway, aspartate => lysine (M00016)
* Threonine biosynthesis, aspartate => homoserine => threonine (M00018)
* Isoleucine biosynthesis, threonine => 2-oxobutanoate => isoleucine (M00570)
* Leucine biosynthesis, 2-oxoisovalerate => 2-oxoisocaproate (M00432)
* Arginine biosynthesis, ornithine => arginine (M00844)
